AlgaGEM (anvasquezre/cobrapy_pipeline): Androgen and estrogen metabolism
Organism: an organism or community that the file does not name
16 reactions and 20 genes.

- Androst-4-ene-3,17-dione + Reduced acceptor => 5alpha-Androstane-3,17-dione + Acceptor in the cytosol. CHLREDRAFT_120014 hypothetical protein  [SP:A8J5A3_CHLRE], encoded by CHLREDRAFT_120014.
- Androsterone + UDP-glucuronate => Androsterone glucuronide + UDP in the cytosol. CHLREDRAFT_142823 hypothetical protein  [SP:A8I7C1_CHLRE], encoded by CHLREDRAFT_142823.
- Testosterone + Reduced acceptor => 17beta-Hydroxyandrostan-3-one + Acceptor in the cytosol. CHLREDRAFT_120014 hypothetical protein  [SP:A8J5A3_CHLRE], encoded by CHLREDRAFT_120014.
- Testosterone + UDP-glucuronate => Testosterone glucuronide + UDP in the cytosol. CHLREDRAFT_142823 hypothetical protein  [SP:A8I7C1_CHLRE], encoded by CHLREDRAFT_142823.
- 19-Oxotestosterone => Estradiol-17beta + Formate in the cytosol. omega-3 fatty acid desaturase, chloroplast (FAD7) (FADD) (EC 1.14.99.-), encoded by At3g11170 or At3g12120 or At4g30950 or At5g05580.
- Estradiol-17beta + UDP-glucuronate => Estradiol-17beta 3-glucuronide + UDP in the cytosol. CHLREDRAFT_142823 hypothetical protein  [SP:A8I7C1_CHLRE], encoded by CHLREDRAFT_142823.
- 3alpha-Hydroxy-5beta-androstan-17-one + UDP-glucuronate => Etiocholan-3alpha-ol-17-one 3-glucuronide + UDP in the cytosol. CHLREDRAFT_142823 hypothetical protein  [SP:A8I7C1_CHLRE], encoded by CHLREDRAFT_142823.
- 2-Methoxyestrone + UDP-glucuronate => 2-Methoxyestrone 3-glucuronide + UDP in the cytosol. CHLREDRAFT_142823 hypothetical protein  [SP:A8I7C1_CHLRE], encoded by CHLREDRAFT_142823.
- UDP-glucuronate + Estriol => UDP + 16-Glucuronide-estriol in the cytosol. CHLREDRAFT_142823 hypothetical protein  [SP:A8I7C1_CHLRE], encoded by CHLREDRAFT_142823.
- 11beta-Hydroxyandrost-4-ene-3,17-dione + NAD+ => Adrenosterone + NADH + H+_c in the cytosol. short-chain dehydrogenase/reductase (SDR) family protein (EC 1.1.1.146), encoded by At3g47350.
- 19-Oxoandrost-4-ene-3,17-dione + H+_c + Oxygen_c + NADPH => Estrone + Formate + NADP+ + H2O_c in the cytosol. omega-3 fatty acid desaturase, chloroplast (FAD7) (FADD) (EC 1.14.99.-), encoded by At3g11170 or At3g12120 or At4g30950 or At5g05580.
- Estrone + UDP-glucuronate => Estrone glucuronide + UDP in the cytosol. CHLREDRAFT_142823 hypothetical protein  [SP:A8I7C1_CHLRE], encoded by CHLREDRAFT_142823.
- Estrone 3-sulfate + H2O_c => Sulfate_c + Estrone in the cytosol. CHLREDRAFT_189474 hypothetical protein  [SP:A8IT91_CHLRE], encoded by CHLREDRAFT_189474 or CHLREDRAFT_205496 or CHLREDRAFT_55757.
- 3beta-Hydroxyandrost-5-en-17-one + H+_c + Oxygen_c + NADPH => 16alpha-Hydroxydehydroepiandrosterone + NADP+ + H2O_c in the cytosol. omega-3 fatty acid desaturase, chloroplast (FAD7) (FADD) (EC 1.14.99.-), encoded by At3g11170 or At3g12120 or At4g30950 or At5g05580.
- 2-Hydroxyestradiol-17beta + S-Adenosyl-L-methionine => 2-Methoxyestradiol-17beta + S-Adenosyl-L-homocysteine in the cytosol. protein arginine N-methyltransferase family protein (EC 2.1.1.-), encoded by CHLREDRAFT_102084 or CHLREDRAFT_105410 or CHLREDRAFT_114222 or CHLREDRAFT_114319 or CHLREDRAFT_118405 or CHLREDRAFT_145893 or CHLREDRAFT_170884 or CHLREDRAFT_176383 or CHLREDRAFT_189872 or CHLREDRAFT_205758.
- 2-Methoxyestradiol-17beta + UDP-glucuronate => 2-Methoxy-estradiol-17beta 3-glucuronide + UDP in the cytosol. CHLREDRAFT_142823 hypothetical protein  [SP:A8I7C1_CHLRE], encoded by CHLREDRAFT_142823.